One subsystem of AGORA2 Salmonella enterica subsp enterica serovar Agona str 65 H 72, a genome-scale metabolic model of Salmonella enterica subsp enterica serovar Agona str 65 H 72, version 2.01: 4 reactions and 6 genes.

1. 3alpha,7alpha,24-trihydroxy-5beta-cholestanoyl-CoA oxidoreductase (NAD)
   25(S)-trihydroxycoprostanoyl-CoA + Nicotinamide adenine dinucleotide <=> 3a,7a-Dihydroxy-5b-24-oxocholestanoyl-CoA + proton + Nicotinamide adenine dinucleotide - reduced  (cytosol)
   Genes: SA65_RS26285 or SA65_RS17425

2. cholesterol ester acylhydrolase
   Water + cholesterol ester <=> R total 2 position + cholesterol + proton  (cytosol)
   Genes: WP_000210991.1

3. 11-Deoxycorticosterone ketol-isomerase
   11-deoxycorticosterone <=> 20-Hydroxy-3-oxopregn-4-en-21-al  (cytosol)
   Genes: WP_000724126.1 or SA65_RS08440

4. Steryl-Sulfatase, EC 3.1.6.2
   3beta-hydroxyandrost-5-en-17-one 3-sulfate(1-) + Water => 3beta-hydroxyandrost-5-en-17-one + proton + sulfate  (cytosol)
   Genes: SA65_RS09565

Subsystem: Steroid metabolism